PlantSEED_Cre_mdl_imported_SEED_model (Fxe/biomodels): superpathway of fatty acid biosynthesis II (plant)
Organism: Chlamydomonas reinhardtii
12 reactions and 30 genes.
The model file names no subsystems; reactions are grouped by the subsystem or pathway that their identifiers have in BiGG, VMH, KEGG or MetaCyc, so a group may be only a fragment of its pathway.

1. (3R)-3-hydroxypalmitoyl-[acyl-carrier protein] hydro-lyase (hexadec-2-enoyl-[acyl-carrier protein]-forming) (rxn18937_d0), EC 4.2.1.61
   O-(S-3R-hydroxyhexadecanoylpantetheine-4'-phosphoryl)-L-serine residue ⇌ H+ + H2O + (2E)-Hexadecenoyl-[acp]  (stroma_0)
   Genes: Cre03.g208050.t1.2_CDS or Cre03.g208050.t1.2

2. trans hexadecenoyl acp reductase d0 (rxn08392_d0), EC 1.3.1.9
   H+ + (2E)-Hexadecenoyl-[acp] + NADH ⇌ NAD + Palmitoyl-ACP  (stroma_0)
   Genes: Cre06.g294950.t1.1_CDS or Cre06.g294950.t1.1

3. fatty-acyl-ACP hydrolase (rxn08436_d0), EC 3.1.2.14
   H2O + Palmitoyl-ACP ⇌ ACP + Palmitate  (stroma_0)
   Genes: unknown gene

4. 3-oxo-palmitoyl-[acyl-carrier protein] synthase (rxn25647_d0), EC 2.3.1.41
   Myristoyl-ACP + Malonyl-acyl-carrierprotein- ⇌ ACP + CO2 + 3-oxohexadecanoyl-acp  (stroma_0)
   Genes: Cre11.g467723.t2.1 or Cre11.g467723.t1.1_CDS or Cre11.g467723.t2.1_CDS or Cre11.g467723.t1.1

5. 3-oxo-palmitoyl-[acyl-carrier protein] reductase (rxn25649_d0), EC 1.1.1.100
   NADP + O-(S-3R-hydroxyhexadecanoylpantetheine-4'-phosphoryl)-L-serine residue ⇌ 3-oxohexadecanoyl-acp + NADPH + H+  (stroma_0)
   Genes: Cre16.g682100.t1.2 or Cre09.g399200.t1.2_CDS or Cre09.g399000.t1.1_CDS or Cre03.g213313.t1.1_CDS or Cre01.g028600.t1.2_CDS or Cre09.g399000.t1.1 or Cre09.g399200.t1.2 or Cre03.g213313.t1.1 or Cre16.g682100.t1.2_CDS or Cre03.g172000.t1.2_CDS or Cre01.g005400.t1.1_CDS or Cre03.g172000.t1.2 or Cre07.g315750.t1.2 or Cre07.g315750.t1.2_CDS or Cre01.g028600.t1.2 or Cre01.g005400.t1.1 or Cre17.g731850.t1.2_CDS or Cre17.g731850.t1.2

6. 3-oxo-stearoyl-[acyl-carrier protein] synthase (rxn25716_d0), EC 2.3.1.41
   Palmitoyl-ACP + Malonyl-CoA + 2 H+ ⇌ CoA + CO2 + 3-Oxostearoyl-[acp]  (stroma_0)
   Genes: Cre11.g467723.t2.1 or Cre11.g467723.t1.1_CDS or Cre11.g467723.t1.1 or Cre11.g467723.t2.1_CDS or Cre07.g335300.t1.2 or Cre07.g335300.t1.2_CDS or Cre10.g438050.t1.1_CDS or Cre10.g438050.t1.1

7. beta hydroxydecanoyl thioester dehydrase d0 (rxn19686_d0), EC 4.2.1.60
   (R)-3-Hydroxydecanoyl-[acyl-carrier protein] ⇌ O-(S-2E-decenoylpantetheine-4'-phosphoryl)-L-serine residue + H2O  (stroma_0)
   Genes: Cre03.g208050.t1.2_CDS or Cre03.g208050.t1.2

8. trans-delta2-decenoyl-[acp]-reductase (rxn25747_d0), EC 1.3.1.9
   Decanoyl-ACP + NAD ⇌ NADH + O-(S-2E-decenoylpantetheine-4'-phosphoryl)-L-serine residue + H+  (stroma_0)
   Genes: Cre06.g294950.t1.1_CDS or Cre06.g294950.t1.1

9. acetoacetyl-[acyl-carrier protein] reductase (rxn25637_d0), EC 1.1.1.100
   Acetoacetyl-ACP + NADPH + H+ ⇌ Beta-3-hydroxybutyryl-ACPs + NADP  (stroma_0)
   Genes: Cre07.g315750.t1.2 or Cre07.g315750.t1.2_CDS or Cre03.g172000.t1.2 or Cre01.g005400.t1.1_CDS or Cre17.g731850.t1.2_CDS or Cre01.g028600.t1.2 or Cre01.g005400.t1.1 or Cre17.g731850.t1.2 or Cre09.g399200.t1.2 or Cre03.g213313.t1.1 or Cre09.g399200.t1.2_CDS or Cre09.g399000.t1.1_CDS or Cre16.g682100.t1.2 or Cre09.g399000.t1.1 or Cre01.g028600.t1.2_CDS or Cre03.g213313.t1.1_CDS or Cre03.g172000.t1.2_CDS or Cre16.g682100.t1.2_CDS

10. 3-oxo-octanoyl-[acyl-carrier protein] reductase (rxn25641_d0), EC 1.1.1.100
   3-Hydroxy-octanoyl-ACPs + NADP ⇌ H+ + 3-oxooctanoyl-acp + NADPH  (stroma_0)
   Genes: Cre07.g315750.t1.2_CDS or Cre07.g315750.t1.2 or Cre03.g172000.t1.2 or Cre01.g005400.t1.1_CDS or Cre17.g731850.t1.2 or Cre17.g731850.t1.2_CDS or Cre01.g005400.t1.1 or Cre01.g028600.t1.2 or Cre09.g399200.t1.2 or Cre03.g213313.t1.1 or Cre01.g028600.t1.2_CDS or Cre09.g399000.t1.1 or Cre03.g213313.t1.1_CDS or Cre09.g399200.t1.2_CDS or Cre09.g399000.t1.1_CDS or Cre16.g682100.t1.2 or Cre03.g172000.t1.2_CDS or Cre16.g682100.t1.2_CDS

11. crotonyl-[acp] reductase (rxn25743_d0), EC 1.3.1.9
   H+ + NADH + Crotonyl-ACPs ⇌ NAD + Butyryl-ACP  (stroma_0)
   Genes: Cre06.g294950.t1.1_CDS or Cre06.g294950.t1.1

12. trans tetradec 2 enoyl acp reductase d0 (rxn25750_d0), EC 1.3.1.9
   NAD + Myristoyl-ACP ⇌ 2 H+ + NADH + (2E)-Tetradecenoyl-[acp]  (stroma_0)
   Genes: Cre06.g294950.t1.1 or Cre06.g294950.t1.1_CDS